R_gnavus (DriesClose/Validation-PaRMMoSaHN): jasmonic acid biosynthesis
Organism: an organism or community that the file does not name
6 reactions and 2 genes.

reaction | equation | compartment | EC | gene rule | PMID
8-[(1R,2R)-3-oxo-2-{(Z)-pent-2-enyl}cyclopentyl]octanoate:NADP+ 4-oxidoreductase | NADP + OPC-8:0 <=> H+ + NADPH + 12-OPDA | cytosol | 1.3.1.42 | BPNJPA_08855 | -
acyl-CoA oxidase (octadecanoyl-CoA), peroxisomal | H+ + O2 + strcoa => H2O2 + (2E)-Octadecenoyl-CoA | cytosol | 1.3.3.6 | BPNJPA_01080 | -
acyl-CoA oxidase (hexadecanoyl-CoA), peroxisomal | O2 + Palmitoyl-CoA => H2O2 + (2E)-Hexadecenoyl-CoA | cytosol | 1.3.3.6 | BPNJPA_01080 | -
acyl-CoA oxidase | O2 + Myristoyl-CoA => H2O2 + (2E)-Tetradecenoyl-CoA | cytosol | 1.3.3.6 | BPNJPA_01080 | -
acyl-CoA oxidase (dodecanoyl-CoA), peroxisomal | O2 + Lauroyl-CoA => H2O2 + (2E)-Dodecenoyl-CoA | cytosol | 1.3.3.6 | BPNJPA_01080 | -
acyl-CoA oxidase (decanoyl-CoA), peroxisomal | O2 + Decanoyl-CoA => H2O2 + (2E)-Decenoyl-CoA | cytosol | 1.3.3.6 | BPNJPA_01080 | -